Cardiolipin Biosynthesis CL(18:1(9Z)/14:0/20:3(11Z,14Z,17Z)/20:4(5Z,8Z,11Z,14Z)) (SMP0213964)

Organism: Homo sapiens
Category: Metabolite Pathway / Metabolic

Summary
Cardiolipin (CL) is an important component of the inner mitochondrial membrane where it constitutes about 20% of the total lipid composition. It is essential for the optimal function of numerous enzymes that are involved in mitochondrial energy metabolism (Wikipedia). Cardiolipin biosynthesis occurs mainly in the mitochondria, but there also exists an alternative synthesis route for CDP-diacylglycerol that takes place in the endoplasmic reticulum. This second route may supplement this pathway. All membrane-localized enzymes are coloured dark green in the image. First, dihydroxyacetone phosphate (or glycerone phosphate) from glycolysis is used by the cytosolic enzyme glycerol-3-phosphate dehydrogenase [NAD(+)] to synthesize sn-glycerol 3-phosphate. Second, the mitochondrial outer membrane enzyme glycerol-3-phosphate acyltransferase esterifies an acyl-group to the sn-1 position of sn-glycerol 3-phosphate to form 1-acyl-sn-glycerol 3-phosphate (lysophosphatidic acid or LPA). Third, the enzyme 1-acyl-sn-glycerol-3-phosphate acyltransferase converts LPA into phosphatidic acid (PA or 1,2-diacyl-sn-glycerol 3-phosphate) by esterifying an acyl-group to the sn-2 position of the glycerol backbone. PA is then transferred to the inner mitochondrial membrane to continue cardiolipin synthesis. Fourth, magnesium-dependent phosphatidate cytidylyltransferase catalyzes the conversion of PA into CDP-diacylglycerol. Fifth, CDP-diacylglycerol--glycerol-3-phosphate 3-phosphatidyltransferase synthesizes phosphatidylglycerophosphate (PGP). Sixth, phosphatidylglycerophosphatase and protein-tyrosine phosphatase dephosphorylates PGP to form phosphatidylglycerol (PG). Last, cardiolipin synthase catalyzes the synthesis of cardiolipin by transferring a phosphatidyl group from a second CDP-diacylglycerol to PG. It requires a divalent metal cation cofactor.

Reactions among these elements
1. Dihydroxyacetone phosphate + NADH => Glycerol 3-phosphate + NAD; catalysed by Glycerol-3-phosphate dehydrogenase [NAD(+)], cytoplasmic (GPD1)
2. Oleoyl-CoA + Glycerol 3-phosphate => Coenzyme A + LysoPA(18:1(9Z)/0:0); catalysed by Glycerol-3-phosphate acyltransferase (GPAM), glycerol-3-phosphate acyltransferase

Proteins
Glycerol-3-phosphate dehydrogenase [NAD(+)], cytoplasmic (GPD1, P21695); 1-Acyl-sn-glycerol-3-phosphate acyltransferase epsilon (AGPAT5, Q9NUQ2); Phosphatidate cytidylyltransferase 2 (CDS2, O95674); CDP-diacylglycerol--glycerol-3-phosphate 3-phosphatidyltransferase, mitochondrial (PGS1, Q32NB8); Phosphatidylglycerophosphatase and protein-tyrosine phosphatase 1 (PTPMT1, Q8WUK0); Cardiolipin synthase (CRLS1, Q9UJA2); Glycerol-3-phosphate acyltransferase

Genes in the diagram
GPAM

Metabolites
CDP-DG(18:1(9Z)/14:0); Coenzyme A; Cytidine monophosphate; Cytidine triphosphate; Dihydroxyacetone phosphate; Glycerol 3-phosphate; Hydrogen Ion; LysoPA(18:1(9Z)/0:0); NAD; NADH; Oleoyl-CoA; PA(18:1(9Z)/14:0); PG(16:0/16:0); PGP(18:1(9Z)/14:0); Phosphate; Pyrophosphate; Tetradecanoyl-CoA ; Water

References
PMID 16678169, PMID 21173190, PMID 22409430, PMID 18238778, PMID 16460752, PMID 24549054, PMID 7772607, PMID 14702039, PMID 17974005